One subsystem of Coxiella burnetii RSA 493 SEED model (ModelSEED/ProjectNotebooks), a genome-scale metabolic model of Coxiella burnetii RSA 493: 8 reactions and 4 genes.

- ATP + CoA + H+ + Palmitate => PPi + AMP + Palmitoyl-CoA in the cytosol. Palmitate:CoA ligase (AMP-forming) (EC 6.2.1.3), encoded by (peg.1647) or (peg.310).
- Acetyl-CoA + Myristoyl-CoA <=> CoA + 3-Oxopalmitoyl-CoA in the cytosol. myristoyl-CoA:acetylCoA C-myristoyltransferase (EC 2.3.1.16), encoded by (peg.548) or (peg.926).
- Acetyl-CoA + Hexanoyl-CoA <=> CoA + 3-Oxooctanoyl-CoA in the cytosol. Hexanoyl-CoA:acetyl-CoA C-acyltransferase (EC 2.3.1.16), encoded by (peg.548) or (peg.926).
- Acetyl-CoA + Butyryl-CoA <=> CoA + 3-Oxohexanoyl-CoA in the cytosol. Acetyl-CoA:acetyl-CoA C-acetyltransferase (EC 2.3.1.9), encoded by (peg.548) or (peg.926).
- Acetyl-CoA + Decanoyl-CoA <=> CoA + 3-Oxododecanoyl-CoA in the cytosol. Decanoyl-CoA:acetyl-CoA C-acyltransferase (EC 2.3.1.16), encoded by (peg.548) or (peg.926).
- Acetyl-CoA + Lauroyl-CoA <=> CoA + 3-Oxotetradecanoyl-CoA in the cytosol. Lauroyl-CoA:acetyl-CoA C-acyltransferase (EC 2.3.1.16), encoded by (peg.548) or (peg.926).
- 2 Acetyl-CoA <=> CoA + Acetoacetyl-CoA in the cytosol. Acetyl-CoA:acetyl-CoA C-acetyltransferase (EC 2.3.1.9), encoded by (peg.548) or (peg.926).
- Acetyl-CoA + Octanoyl-CoA <=> CoA + 3-Oxodecanoyl-CoA in the cytosol. Octanoyl-CoA:acetyl-CoA C-acyltransferase (EC 2.3.1.16), encoded by (peg.548) or (peg.926).

Subsystem: n-Phenylalkanoic acid degradation